beta-Alanine metabolism in Brachyspira hyodysenteriae (strain ATCC 49526 / WA1)
Subsystem of Path2Models BMID000000140312, a genome-scale metabolic model of Brachyspira hyodysenteriae (strain ATCC 49526 / WA1). It holds 5 reactions and 6 genes.
The model assigns no subsystems; reactions are grouped by the KEGG pathway of their KEGG reaction, so a group may be only a fragment of its pathway. Arrows are two-way because the pipeline did not curate directions.

1. 5,6-Dihydrouracil amidohydrolase (MNXR1580_i), EC 3.5.2.2
   H2O + 5,6-dihydrouracil <=> H(+) + N-carbamoyl-beta-alaninate  (intracellular)
   Genes: BHWA1_00074
   KEGG R02269

2. 4-aminobutanal:NAD+ 1-oxidoreductase (MNXR337_i), EC 1.2.1.-, 1.2.1.19, 1.2.1.3
   H2O + 4-ammoniobutanal + NAD(+) <=> 2 H(+) + NADH(2-) + 4-aminobutanoate  (intracellular)
   Genes: BHWA1_00568
   KEGG R02549

3. 3-aminopropanal:NAD+ oxidoreductase (MNXR938_i), EC 1.2.1.-, 1.2.1.19, 1.2.1.3, 1.2.1.5, 1.2.1.8
   H2O + 3-ammoniopropanal + NAD(+) <=> 2 H(+) + NADH(2-) + beta-alanine zwitterion  (intracellular)
   Genes: BHWA1_00568
   KEGG R00904

4. (R)-Pantoate:beta-alanine ligase (AMP-forming) (MNXR4088_i), EC 6.3.2.1
   H(+) + diphosphate(3-) + AMP + (R)-pantothenate <=> beta-alanine zwitterion + ATP + (R)-pantoate  (intracellular)
   Genes: BHWA1_02182 or MetaCyc_GJI7_2169_MONOMER
   KEGG R02473

5. L-aspartate 1-carboxy-lyase (beta-alanine-forming) (MNXR855_i), EC 4.1.1.11, 4.1.1.15
   H(+) + L-aspartate(1-) <=> CO(2) + beta-alanine zwitterion  (intracellular)
   Genes: BHWA1_01024 or MetaCyc_GJI7_1019_MONOMER
   KEGG R00489

Genes: BHWA1_00074, BHWA1_00568, BHWA1_02182, MetaCyc_GJI7_2169_MONOMER, BHWA1_01024, MetaCyc_GJI7_1019_MONOMER